Galactose metabolism in Enterobacter aerogenes KCTC 2190
Subsystem of AGORA 1.03 Enterobacter aerogenes KCTC 2190, a genome-scale metabolic model of Enterobacter aerogenes KCTC 2190. It holds 10 reactions and 13 genes.

- 6-Phospho-D-galactose <-> D-Tagatose 6-phosphate in the cytosol. galactose-6-phosphate isomerase, encoded by g.55.peg.1858.
- D-Galactonate -> 2-Dehydro-3-deoxy-D-galactonate + H2O in the cytosol. galactonate dehydratase (EC 4.2.1.140, 4.2.1.6), encoded by g.55.peg.582 or g.55.peg.582.
- 2-Dehydro-3-deoxy-D-galactonate + ATP -> 2-Dehydro-3-deoxy-D-galactonate 6-phosphate + ADP + H+ in the cytosol. 2-dehydro-3-deoxygalactonokinase (EC 2.7.1.178, 2.7.1.58), encoded by g.55.peg.1410 or g.55.peg.607.
- 2-Dehydro-3-deoxy-D-galactonate 6-phosphate <-> Glyceraldehyde 3-phosphate + pyruvate in the cytosol. 2-dehydro-3-deoxy-6-phosphogalactonate aldolase (EC 4.1.2.21, 4.1.2.55), encoded by (g.55.peg.1857 or g.55.peg.996) or g.55.peg.4781.
- H2O + Lactose -> D-Galactose + D-glucose in the cytosol. b-galactosidase (EC 3.2.1.108, 3.2.1.23), encoded by g.55.peg.2883 or g.55.peg.2883.
- ATP + D-Galactose -> ADP + (2R,3R,4S,5R,6R)-3,4,5-trihydroxy-6-(hydroxymethyl)oxan-2-yl phosphate + H+ in the cytosol. Galactokinase, encoded by g.55.peg.2880.
- (2R,3R,4S,5R,6R)-3,4,5-trihydroxy-6-(hydroxymethyl)oxan-2-yl phosphate + H+ + UTP <-> Diphosphate + UDP-D-galactose(2-) in the cytosol. Galactose-1-Phosphate Uridylyltransferase (EC 2.7.7.10, 2.7.7.64), encoded by g.55.peg.2481.
- UDPglucose <-> UDP-D-galactose(2-) in the cytosol. UDPglucose 4-Epimerase (EC 5.1.3.2), encoded by g.55.peg.2624.
- (2R,3R,4S,5R,6R)-3,4,5-trihydroxy-6-(hydroxymethyl)oxan-2-yl phosphate + UDPglucose <-> D-Glucose 1-phosphate + UDP-D-galactose(2-) in the cytosol. UDPglucose-Hexose-1-Phosphate Uridylyltransferase (EC 2.7.7.12), no gene assigned.
- D-Glucose 1-phosphate + H+ + UTP <-> Diphosphate + UDPglucose in the cytosol. UTP-Glucose-1-Phosphate Uridylyltransferase, encoded by g.55.peg.2507 or g.55.peg.4002.

Genes: g.55.peg.1410, g.55.peg.607, g.55.peg.1857, g.55.peg.996, g.55.peg.4781, g.55.peg.1858, g.55.peg.582, g.55.peg.2880, g.55.peg.2481, g.55.peg.2507, g.55.peg.4002, g.55.peg.2883, g.55.peg.2624